Butanoate metabolism in Aerococcus urinae
Subsystem of KBase model GCF_001543175.1, a genome-scale metabolic model of Aerococcus urinae. It holds 3 reactions and 3 genes.
The model file names no subsystems; reactions are grouped by the subsystem or pathway that their identifiers have in BiGG, VMH, KEGG or MetaCyc, so a group may be only a fragment of its pathway.

1. Butanoyl-CoA:acetate CoA-transferase (rxn00875_c0), EC 2.8.3.8
   Acetate + Butyryl-CoA <=> Acetyl-CoA + Butyrate  (cytosol)
   Genes: AWM73_RS04100

2. ATP:butanoate 1-phosphotransferase (rxn01236_c0), EC 2.7.2.7
   ATP + Butyrate <=> ADP + Butanoylphosphate  (cytosol)
   Genes: buk

3. Acetoacetate:CoA ligase (AMP-forming) (rxn00988_c0), EC 6.2.1.16
   ATP + CoA + Acetoacetate => PPi + AMP + H+ + Acetoacetyl-CoA  (cytosol)
   Genes: AWM73_RS05375

Genes: AWM73_RS04100, AWM73_RS05375, buk